Alanine and aspartate metabolism in Salmonella enterica subsp enterica serovar Saintpaul str SARA23
Subsystem of AGORA2 Salmonella enterica subsp enterica serovar Saintpaul str SARA23, a genome-scale metabolic model of Salmonella enterica subsp enterica serovar Saintpaul str SARA23, version 2.01. It holds 12 reactions and 18 genes.

1. Alanine Racemase (ALAR), EC 5.1.1.1
   L-alanine <=> D-alanine  (cytosol)
   Genes: 439846.4.101.peg or 439846.4.2319.peg
   Rhea 20252; KEGG R00401; MetaNetX MNXR95693

2. D-alanine--D-alanine ligase (EC 6.3.2.4) (ALAALA)
   2 D-alanine + ATP => ADP + D-Alanyl-D-alanine + H+ + phosphate  (cytosol)
   MetaNetX MNXR614

3. D-Amino acid dehydrogenase (DAAD), EC 1.4.99.1
   D-alanine + FAD + H2O => FADH2 + Ammonium + Pyruvate  (cytosol)
   Genes: SESPA_RS17285
   MetaNetX MNXR82105

4. N-Acetyl-L-Aspartate Amidohydrolase (NACASPAH), EC 3.5.1.15
   N-acetyl-L-aspartate(2-) + H2O => Acetate + L-aspartate  (cytosol)
   Genes: SESPA_RS14885
   MetaNetX MNXR101806

5. Argininosuccinate Synthase (ARGSS), EC 6.3.4.5
   L-aspartate + ATP + L-citrulline => AMP + N(omega)-(L-Arginino)succinate + H+ + Diphosphate  (cytosol)
   Genes: 439846.4.3778_23.peg
   Rhea 10935; KEGG R01954; MetaNetX MNXR95949

6. Argininosuccinate Lyase (ARGSL), EC 4.3.2.1
   N(omega)-(L-Arginino)succinate <=> L-arginine + Fumarate  (cytosol)
   Genes: 439846.4.1653_25.peg or 439846.4.4627_26.peg
   Rhea 24023; KEGG R01086; MetaNetX MNXR95948

7. Asparagine Synthase (Glutamine-Hydrolysing) (ASNS1), EC 6.3.5.4
   L-aspartate + ATP + L-glutamine + H2O => AMP + L-asparagine + L-glutamate + H+ + Diphosphate  (cytosol)
   Genes: 439846.4.1179_11.peg
   Rhea 12231; KEGG R00578; MetaNetX MNXR96059

8. L Aspartate ammonia ligase ADP forming (ASPNH4L)
   L-aspartate + ATP + Ammonium <=> ADP + L-asparagine + H+ + phosphate  (cytosol)
   Genes: WP_000442833.1 or SESPA_RS23095
   MetaNetX MNXR93660

9. L-Asparagine Amidohydrolase / Cyanoamino Acid Metabolism / Nitrogen Metabolism Ec:3.5.1.1 Ec:3.5.1.38 (r0127)
   L-asparagine + H2O => L-aspartate + Ammonium  (cytosol)
   Genes: 439846.4.1792_16.peg or 439846.4.3586_15.peg or 439846.4.4092_15.peg
   MetaNetX MNXR81754

10. asparagine synthetase (ASNS2), EC 6.3.1.1
   L-aspartate + ATP + Ammonium => AMP + L-asparagine + H+ + Diphosphate  (cytosol)
   Genes: 439846.4.4386.peg
   MetaNetX MNXR81756

11. L-aspartase (ASPT), EC 4.3.1.1
   L-aspartate => Fumarate + Ammonium  (cytosol)
   Genes: WP_000069440.1 or SESPA_RS07690
   Rhea 16604; KEGG R00490; MetaNetX MNXR96099

12. Aspartate Transaminase (ASPTA), EC 2.6.1.1
   2-Oxoglutarate + L-aspartate <=> L-glutamate + Oxaloacetate  (cytosol)
   Genes: 439846.4.1461.peg or 439846.4.3260.peg
   Rhea 21827; KEGG R00355; MetaNetX MNXR96079

Genes: 439846.4.101.peg, 439846.4.2319.peg, 439846.4.1653_25.peg, 439846.4.4627_26.peg, 439846.4.3778_23.peg, 439846.4.1179_11.peg, 439846.4.4386.peg, WP_000442833.1, SESPA_RS23095, WP_000069440.1, SESPA_RS07690, 439846.4.1461.peg, 439846.4.3260.peg, SESPA_RS17285, SESPA_RS14885, 439846.4.1792_16.peg, 439846.4.3586_15.peg, 439846.4.4092_15.peg